SRR9219827.asm1 (Gibbons-Lab/2021_microbiome_course_data): Exchange and demand reactions
Organism: an organism or community that the file does not name
248 reactions.

Boundary reactions, cytosol, leaves the system: 2-Octaprenyl-6-hydroxyphenol; P-Cresol; Lipoate (protein bound).

Boundary reactions, extracellular space, both ways: (R)-Propane-1,2-diol; (S)-Propane-1,2-diol; 1,4-alpha-D-glucan; 2,5-diketo-D-gluconate; 2-Dehydro-3-deoxy-D-gluconate; N 2 methyl 3 5 dinitrophenyl 4 methyl 3 5 dinitroaniline; 2 methylpropanoic acid; 2-Phosphoglycolate; 3,4-Dihydroxybenzoate; N N bis 3 5 dinitrotolyl amine; 3 AMP; 3 CMP; Guanosine 3 phosphate; 3 methylbutanoic acid; 3-Oxoadipate; 3 UMP; 4-Aminobutanoate; 4-Amino-5-hydroxymethyl-2-methylpyrimidine; 4-Hydroxy-benzyl alcohol; 4-Hydroxybenzoate; Trans 4 Hydroxy L proline; 4 Oxopentanoate; 5-Dehydro-D-gluconate; 5'-deoxyribose; L-alanine-L-glutamate; Alpha L Arabinan; L-Cysteate; 3 Hydroxy 4Z decenic acid; 3 hydroxydecanoic acid; 3 hydroxyhexanoic acid; 3 Hydroxytetradecanoic acid; D-Arabitol; L Arabinitol; Acetoacetate; Acetaldehyde; N-Acetyl-D-glucosamine; N-Acetyl-D-mannosamine; N-Acetylneuraminate; R Acetoin; Acetamide; Adenine; Adenosine; 2-Oxoglutarate; Beta-Alanine; Ala L asp L; Ala L glu L; D-Alanine; L-Alanine; D-Alanyl-D-alanine; N-Acetyl-D-glucosamine(anhydrous)N-Acetylmuramic acid; L-Arabinose; Alpha-L-Arabinan (3 subunits); Arbutin; L-Arginine; L-Ascorbate; L-Asparagine; L-Aspartate; Biotin; Benzoate; Benzyl alcohol; Calcium; Cellobiose; Cys Gly; Choline; N,N'-diacetylchitobiose; Citrate; Chloride; CO2; Carbon monoxide; Coenzyme A; Co2+; Creatine cytosol; L-Carnitine; Creatinine; Copper; L-Cysteine; Decanoate (n-C10:0); Dextrin; 4,5-dihydroxy-2,3-pentanedione; Deoxyribose; 1-deoxy-D-xylulose; Enterochelin; Ethanolamine; Fe2+; Iron (Fe3+); Fe(III)dicitrate; Ferrypyoverdine P putida KT2440 specific; Fe-enterobactin; Folate; D-Fructose; L-fuculose; D-Glucose 1-phosphate; Sn-Glycero-3-phosphocholine; Sn-Glycero-3-phosphoethanolamine; Glycerophosphoglycerol; Sn-Glycero-3-phospho-1-inositol; Glycerophosphoserine; Beta D-Galactose; D-Galactose; Galactitol; D-Glucosamine; Glycolaldehyde; D-Glucose; Alpha D-glucose; D Gluconate; D-Gluconate; D-Glucarate; L-Glutamine; L-Glutamate; Beta-1,3/1,4-glucan (Barley, n=4, Glc beta1->3,4 Glc); Beta-1,3/1,4-glucan (Barley, n=6, Glc beta1->3,4 Glc); Glutarate; Gly asn L; Gly asp L; Glycine; Gly glu L; Gly pro L C7H12N2O3; D-Glyceraldehyde; Glycine betaine; Glycerol 2-phosphate; Glycerol 3-phosphate; Glycerol; Glycolate; Reduced glutathione; Guanine; H2O; Hydrogen sulfide; H+; Bicarbonate; L-Histidine; Hydroquinone; Hexanoate (n-C6:0); Hypoxanthine; Isobutanol; L-Idonate; L-Isoleucine; Myo-Inositol; Iron bound extracellular staphyloferrin A; Iron bound extracellular staphyloferrin B; Potassium; Lactose; L-Leucine; Lipoate; Laminaribiose; L-Lysine; D-Malate; Maltose; Maltoheptaose; Maltohexaose; Maltotriose.

Boundary reactions, extracellular space, both ways: Maltotetraose; D-Mannose; Mannobiose (beta-1,4); Mannotriose (beta-1,4); Melibiose; Methanol; Met L ala L C8H16N2O3S; D-Methionine; L-Methionine; L methionine R oxide; L Methionine S oxide; L-methionine-R-sulfoxide; L-Methionine Sulfoxide; Magnesium; S-Methyl-L-methionine; Manganese; D-Mannitol 1-phosphate; D-Mannitol; Molybdate; Methanesulfonate; Nicotinate; Nicotinamide; Ammonium; NMN; Nitrite; Nitrate; O2; Octadecenoate (n-C18:1); Octanoate (n-C8:0); Ornithine; Phenylacetaldehyde; Phenylethyl alcohol; Phenethylamine; L-Phenylalanine; Protoheme; Phosphate; (R)-Pantothenate; Propionate (n-C3:0); Propanoyl phosphate; Diphosphate; L-Proline; Proline-histidine-glutamine tripeptide; O-Phospho-L-serine; Putrescine; Pyoverdine P putida specific; Pyruvate; Alpha-D-Ribose 5-phosphate; Raffinose; Ribitol; D-Ribose; Riboflavin C17H20N4O6; L-Rhamnose; Sulfur; Salmochelin-S4; Salmochelin-S4-Fe-III; D-Sorbitol; Selenate; D-Serine; L-Serine; Serine-glutamine-glycine tripeptide; Shikimate; Selenite; Sulfate; Spermidine; Starch; Staphyloferrin A; Staphyloferrin B; Succinate; Sucrose; L-tartrate; Taurine; Thiamin; L-Threonine; L-Threonine O-3-phosphate; Thymine; 2 4 6 Trinitrotoluene; Trehalose; L-Tryptophan; Thiosulfate; Trithionate; L-Tyrosine; Undecaprenyl diphosphate; Undecaprenyl phosphate; UMP; Uracil; Urate; Urea; Uridine; L-Valine; Xanthine; Xylotriose; D-Xylose; Xylan (4 backbone units, 1 glcur side chain); Xylobiose; Zinc.